One subsystem of AGORA2 Blautia nov ERR2230110, a genome-scale metabolic model of Blautia nov ERR2230110, version 2.01: 119 reactions and 127 genes (part 2 of 2).

reaction | equation | compartment | EC | gene rule | PMID
Glycyl-L-tyrosine transport via ABC system | ATP [cytosol] + Glycyl-L-tyrosine [extracellular space] + H2O [cytosol] -> ADP [cytosol] + Glycyl-L-tyrosine [cytosol] + H+ [cytosol] + phosphate [cytosol] | several | - | (ERR2230110.contigs.RAST.CDS.639 or ERR2230110.contigs.RAST.CDS.1179) or ERR2230110.contigs.RAST.CDS.1181 or (ERR2230110.contigs.RAST.CDS.638 or ERR2230110.contigs.RAST.CDS.1178) or (ERR2230110.contigs.RAST.CDS.637 or ERR2230110.contigs.RAST.CDS.1177 or ERR2230110.contigs.RAST.CDS.2325 or ERR2230110.contigs.RAST.CDS.2504) | -
H2O Transport via Diffusion | H2O [extracellular space] <-> H2O [cytosol] | several | - | - | -
hydrogen transport | Hydrogen [cytosol] <-> Hydrogen [extracellular space] | several | - | - | -
Heme transport via ABC system | ATP [cytosol] + H2O [cytosol] + Protoheme [extracellular space] -> ADP [cytosol] + H+ [cytosol] + Protoheme [cytosol] + phosphate [cytosol] | several | 3.6.3.41 | - | -
Mercury (Hg+2) ABC transporter | ATP [cytosol] + H2O [cytosol] + Hg2+ [cytosol] -> ADP [cytosol] + H+ [cytosol] + Hg2+ [extracellular space] + phosphate [cytosol] | several | - | ERR2230110.contigs.RAST.CDS.2877 or ERR2230110.contigs.RAST.CDS.2348 or ERR2230110.contigs.RAST.CDS.611 or ERR2230110.contigs.RAST.CDS.2347 or ERR2230110.contigs.RAST.CDS.20 | -
L-histidine transport via ABC system | ATP [cytosol] + H2O [cytosol] + L-histidine [extracellular space] -> ADP [cytosol] + H+ [cytosol] + L-histidine [cytosol] + phosphate [cytosol] | several | 3.6.3.21 | ERR2230110.contigs.RAST.CDS.1716 | -
Hypoxanthine Transport | Hypoxanthine [extracellular space] <-> Hypoxanthine [cytosol] | several | - | ERR2230110.contigs.RAST.CDS.771 | -
L-isoleucine transport via ABC system | ATP [cytosol] + H2O [cytosol] + L-isoleucine [extracellular space] -> ADP [cytosol] + H+ [cytosol] + L-isoleucine [cytosol] + phosphate [cytosol] | several | - | ERR2230110.contigs.RAST.CDS.2367 or ERR2230110.contigs.RAST.CDS.2371 or ERR2230110.contigs.RAST.CDS.2369 or ERR2230110.contigs.RAST.CDS.2368 or ERR2230110.contigs.RAST.CDS.2370 | -
L-leucine transport via ABC system | ATP [cytosol] + H2O [cytosol] + L-leucine [extracellular space] -> ADP [cytosol] + H+ [cytosol] + L-leucine [cytosol] + phosphate [cytosol] | several | - | ERR2230110.contigs.RAST.CDS.2367 or ERR2230110.contigs.RAST.CDS.2371 or ERR2230110.contigs.RAST.CDS.2369 or ERR2230110.contigs.RAST.CDS.2368 or ERR2230110.contigs.RAST.CDS.2370 | -
L-Lactate Reversible Transport via Proton Symport | H+ [extracellular space] + L-lactate [extracellular space] <-> H+ [cytosol] + L-lactate [cytosol] | several | - | - | -
maltohexaose transport via ABC system | ATP [cytosol] + H2O [cytosol] + Maltohexaose [extracellular space] -> ADP [cytosol] + H+ [cytosol] + Maltohexaose [cytosol] + phosphate [cytosol] | several | - | ERR2230110.contigs.RAST.CDS.380 or ERR2230110.contigs.RAST.CDS.379 | -
Maltotriose transport via ABC system | ATP [cytosol] + H2O [cytosol] + maltotriose [extracellular space] -> ADP [cytosol] + H+ [cytosol] + maltotriose [cytosol] + phosphate [cytosol] | several | 3.6.3 | unknown genes and ERR2230110.contigs.RAST.CDS.380 and ERR2230110.contigs.RAST.CDS.379 | -
maltose transport via ABC system | ATP [cytosol] + H2O [cytosol] + Maltose [extracellular space] -> ADP [cytosol] + H+ [cytosol] + Maltose [cytosol] + phosphate [cytosol] | several | 3.6.3.19 | ((ERR2230110.contigs.RAST.CDS.1780 or ERR2230110.contigs.RAST.CDS.2320 or ERR2230110.contigs.RAST.CDS.534 or ERR2230110.contigs.RAST.CDS.1081) and (ERR2230110.contigs.RAST.CDS.2319 or ERR2230110.contigs.RAST.CDS.1781 or ERR2230110.contigs.RAST.CDS.533 or ERR2230110.contigs.RAST.CDS.1082) and (ERR2230110.contigs.RAST.CDS.1782 or ERR2230110.contigs.RAST.CDS.2318 or ERR2230110.contigs.RAST.CDS.2170 or ERR2230110.contigs.RAST.CDS.1083)) or (ERR2230110.contigs.RAST.CDS.2317 or ERR2230110.contigs.RAST.CDS.812) or (unknown gene and ERR2230110.contigs.RAST.CDS.380 and ERR2230110.contigs.RAST.CDS.379) | -
maltose transport via PEP:Pyr PTS | Maltose [extracellular space] + Phosphoenolpyruvate [cytosol] -> Maltose 6-phosphate [cytosol] + Pyruvate [cytosol] | several | - | (ERR2230110.contigs.RAST.CDS.2902 or ERR2230110.contigs.RAST.CDS.1359 or ERR2230110.contigs.RAST.CDS.849) and unknown genes | -
D-mannose transport via PEP:Pyr PTS | D-Mannose [extracellular space] + Phosphoenolpyruvate [cytosol] -> D-Mannose 6-phosphate [cytosol] + Pyruvate [cytosol] | several | - | unknown gene and (ERR2230110.contigs.RAST.CDS.2902 or ERR2230110.contigs.RAST.CDS.1359 or ERR2230110.contigs.RAST.CDS.849) and unknown genes | -
L-methionyl-L-alanine transport via ABC system | ATP [cytosol] + H2O [cytosol] + L-methionyl-L-alanine [extracellular space] -> ADP [cytosol] + H+ [cytosol] + L-methionyl-L-alanine [cytosol] + phosphate [cytosol] | several | - | (ERR2230110.contigs.RAST.CDS.1179 or ERR2230110.contigs.RAST.CDS.639) or ERR2230110.contigs.RAST.CDS.1181 or (ERR2230110.contigs.RAST.CDS.638 or ERR2230110.contigs.RAST.CDS.1178) or (ERR2230110.contigs.RAST.CDS.2504 or ERR2230110.contigs.RAST.CDS.2325 or ERR2230110.contigs.RAST.CDS.1177 or ERR2230110.contigs.RAST.CDS.637) | -
D-methionine transport via ABC system | ATP [cytosol] + H2O [cytosol] + D-Methionine [extracellular space] -> ADP [cytosol] + H+ [cytosol] + D-Methionine [cytosol] + phosphate [cytosol] | several | - | ERR2230110.contigs.RAST.CDS.205 and unknown gene and ERR2230110.contigs.RAST.CDS.207 | -
L-methionine S-oxide transport via ABC system | ATP [cytosol] + H2O [cytosol] + L-Methionine Sulfoxide [extracellular space] -> ADP [cytosol] + H+ [cytosol] + L-Methionine Sulfoxide [cytosol] + phosphate [cytosol] | several | - | ERR2230110.contigs.RAST.CDS.205 and unknown gene and ERR2230110.contigs.RAST.CDS.207 | -
L-methionine R-oxide transport via ABC system | ATP [cytosol] + H2O [cytosol] + L-methionine-R-sulfoxide [extracellular space] -> ADP [cytosol] + H+ [cytosol] + L-methionine-R-sulfoxide [cytosol] + phosphate [cytosol] | several | - | ERR2230110.contigs.RAST.CDS.205 and unknown gene and ERR2230110.contigs.RAST.CDS.207 | -
L-methionine transport via ABC system | ATP [cytosol] + H2O [cytosol] + L-methionine [extracellular space] -> ADP [cytosol] + H+ [cytosol] + L-methionine [cytosol] + phosphate [cytosol] | several | - | unknown gene and ERR2230110.contigs.RAST.CDS.205 and ERR2230110.contigs.RAST.CDS.207 | -
Menaquinone secretion (menaquinone 7) | Menaquinone 7 [extracellular space] -> Menaquinone 7 [cytosol] | several | - | - | -
mannitol transport via PEP:Pyr PTS | D-Mannitol [extracellular space] + Phosphoenolpyruvate [cytosol] -> D-Mannitol 1-phosphate [cytosol] + Pyruvate [cytosol] | several | - | unknown genes and (ERR2230110.contigs.RAST.CDS.2902 or ERR2230110.contigs.RAST.CDS.1359 or ERR2230110.contigs.RAST.CDS.849) | -
manganese transport in via proton symport | H+ [extracellular space] + Mn2+ [extracellular space] -> H+ [cytosol] + Mn2+ [cytosol] | several | - | - | -
Sodium Proton Antiporter (H:Na Is 1:1) | H+ [extracellular space] + Sodium [cytosol] <-> H+ [cytosol] + Sodium [extracellular space] | several | - | ERR2230110.contigs.RAST.CDS.2147 or (ERR2230110.contigs.RAST.CDS.2617 and ERR2230110.contigs.RAST.CDS.2147) | -
Transport of Ammonium ion | Ammonium [extracellular space] <-> Ammonium [cytosol] | several | 3.2.1.18 | - | -
nitrite transport in via proton symport, reversible | H+ [extracellular space] + Nitrite [extracellular space] <-> H+ [cytosol] + Nitrite [cytosol] | several | - | ERR2230110.contigs.RAST.CDS.2926 | -
O2 transport in via diffusion | O2 [extracellular space] -> O2 [cytosol] | several | - | - | -
Octadecanoate transport via proton symport | H+ [extracellular space] + octadecanoate (n-C18:0) [extracellular space] -> H+ [cytosol] + octadecanoate (n-C18:0) [cytosol] | several | - | - | -
Lead (Pb+2) ABC transporter | ATP [cytosol] + H2O [cytosol] + Lead [cytosol] -> ADP [cytosol] + H+ [cytosol] + Lead [extracellular space] + phosphate [cytosol] | several | - | ERR2230110.contigs.RAST.CDS.2347 or ERR2230110.contigs.RAST.CDS.20 or ERR2230110.contigs.RAST.CDS.611 or ERR2230110.contigs.RAST.CDS.2348 or ERR2230110.contigs.RAST.CDS.2877 | -
L-phenylalanine reversible transport via proton symport | H+ [extracellular space] + L-phenylalanine [extracellular space] <-> H+ [cytosol] + L-phenylalanine [cytosol] | several | - | - | -
phosphate transport via ABC system | ATP [cytosol] + H2O [cytosol] + phosphate [extracellular space] -> ADP [cytosol] + H+ [cytosol] + 2 phosphate [cytosol] | several | 3.6.3.27 | ERR2230110.contigs.RAST.CDS.1269 and ERR2230110.contigs.RAST.CDS.1270 and ERR2230110.contigs.RAST.CDS.1271 and ERR2230110.contigs.RAST.CDS.1272 | -
PIt7ir | 3 Sodium [extracellular space] + phosphate [extracellular space] -> 3 Sodium [cytosol] + phosphate [cytosol] | several | - | ERR2230110.contigs.RAST.CDS.372 or ERR2230110.contigs.RAST.CDS.1736 | -
Pantothenate sodium symporter | Sodium [extracellular space] + (R)-Pantothenate [extracellular space] -> Sodium [cytosol] + (R)-Pantothenate [cytosol] | several | - | - | -
proline transporter | Sodium [extracellular space] + L-proline [extracellular space] <-> Sodium [cytosol] + L-proline [cytosol] | several | - | ERR2230110.contigs.RAST.CDS.2874 or ERR2230110.contigs.RAST.CDS.1184 | -
Putrescine-ABC transport | ATP [cytosol] + H2O [cytosol] + Putrescine [extracellular space] -> ADP [cytosol] + H+ [cytosol] + phosphate [cytosol] + Putrescine [cytosol] | several | 3.6.3.31 | unknown genes and (ERR2230110.contigs.RAST.CDS.2901 or ERR2230110.contigs.RAST.CDS.2908) and (ERR2230110.contigs.RAST.CDS.2899 or ERR2230110.contigs.RAST.CDS.2907) and unknown gene and (ERR2230110.contigs.RAST.CDS.2906 or ERR2230110.contigs.RAST.CDS.2898) and ERR2230110.contigs.RAST.CDS.2900 | -
riboflavin transport in via proton symport reversible | H+ [extracellular space] + Riboflavin [extracellular space] <-> H+ [cytosol] + Riboflavin [cytosol] | several | - | ERR2230110.contigs.RAST.CDS.1350 or ERR2230110.contigs.RAST.CDS.112 | -
salicin transport via PEP:Pyr PTS | Phosphoenolpyruvate [cytosol] + Salicin [extracellular space] -> Pyruvate [cytosol] + Salicin 6-phosphate [cytosol] | several | - | (ERR2230110.contigs.RAST.CDS.2902 or ERR2230110.contigs.RAST.CDS.1359 or ERR2230110.contigs.RAST.CDS.849) and unknown genes | -
D sorbitol transport via PEPPyr PTS | Phosphoenolpyruvate [cytosol] + D-glucitol [extracellular space] -> Pyruvate [cytosol] + D-Sorbitol 6-phosphate [cytosol] | several | - | unknown genes and (ERR2230110.contigs.RAST.CDS.1359 or ERR2230110.contigs.RAST.CDS.2902 or ERR2230110.contigs.RAST.CDS.849) | -
L-serine reversible transport via proton symport | H+ [extracellular space] + L-serine [extracellular space] <-> H+ [cytosol] + L-serine [cytosol] | several | - | - | -
Siroheme transport via ABC system | ATP [cytosol] + H2O [cytosol] + Siroheme [extracellular space] -> ADP [cytosol] + H+ [cytosol] + phosphate [cytosol] + Siroheme [cytosol] | several | - | - | -
spermidine transport via ABC system | ATP [cytosol] + H2O [cytosol] + Spermidine [extracellular space] -> ADP [cytosol] + H+ [cytosol] + phosphate [cytosol] + Spermidine [cytosol] | several | 3.6.3.31 | unknown genes and (ERR2230110.contigs.RAST.CDS.2908 or ERR2230110.contigs.RAST.CDS.2901) and (ERR2230110.contigs.RAST.CDS.2899 or ERR2230110.contigs.RAST.CDS.2907) and unknown gene and (ERR2230110.contigs.RAST.CDS.2906 or ERR2230110.contigs.RAST.CDS.2898) and ERR2230110.contigs.RAST.CDS.2900 | -
succinate transport via proton symport | H+ [extracellular space] + Succinate [extracellular space] <-> H+ [cytosol] + Succinate [cytosol] | several | - | - | -
sucrose transport via PEP:Pyr PTS | Phosphoenolpyruvate [cytosol] + Sucrose [extracellular space] -> Pyruvate [cytosol] + Sucrose 6-phosphate [cytosol] | several | 2.7.1.69 | unknown genes and (ERR2230110.contigs.RAST.CDS.849 or ERR2230110.contigs.RAST.CDS.2902 or ERR2230110.contigs.RAST.CDS.1359) | -
sulfate transport via ABC system | ATP [cytosol] + H2O [cytosol] + sulfate [extracellular space] -> ADP [cytosol] + H+ [cytosol] + phosphate [cytosol] + sulfate [cytosol] | several | 3.6.3.25 | ERR2230110.contigs.RAST.CDS.3073 and (ERR2230110.contigs.RAST.CDS.3072 or ERR2230110.contigs.RAST.CDS.3068) and ERR2230110.contigs.RAST.CDS.3071 and ERR2230110.contigs.RAST.CDS.3070 | -
Thiamine Transport in via Proton Antiport | H+ [cytosol] + Thiamin [extracellular space] <-> H+ [extracellular space] + Thiamin [cytosol] | several | - | ERR2230110.contigs.RAST.CDS.342 | -
trehalose transport via PEP:Pyr PTS | Phosphoenolpyruvate [cytosol] + Trehalose [extracellular space] -> Pyruvate [cytosol] + alpha,alpha-Trehalose 6-phosphate [cytosol] | several | 2.7.1.69 | unknown genes and (ERR2230110.contigs.RAST.CDS.849 or ERR2230110.contigs.RAST.CDS.1359 or ERR2230110.contigs.RAST.CDS.2902) | -
thiosulfate transport via ABC system | ATP [cytosol] + H2O [cytosol] + thiosulfate(2-) [extracellular space] -> ADP [cytosol] + H+ [cytosol] + phosphate [cytosol] + thiosulfate(2-) [cytosol] | several | 3.6.3.25 | ERR2230110.contigs.RAST.CDS.3070 or ERR2230110.contigs.RAST.CDS.3073 | -
Tetradecanoate transport via proton symport | H+ [extracellular space] + tetradecanoate (n-C14:0) [extracellular space] -> H+ [cytosol] + tetradecanoate (n-C14:0) [cytosol] | several | - | - | -
L-tyrosine reversible transport via proton symport | H+ [extracellular space] + L-tyrosine [extracellular space] <-> H+ [cytosol] + L-tyrosine [cytosol] | several | - | - | -
uracil transport in via proton symport | H+ [extracellular space] + uracil [extracellular space] -> H+ [cytosol] + uracil [cytosol] | several | - | ERR2230110.contigs.RAST.CDS.342 or ERR2230110.contigs.RAST.CDS.759 | -
L-valine transport via ABC system | ATP [cytosol] + H2O [cytosol] + L-valine [extracellular space] -> ADP [cytosol] + H+ [cytosol] + phosphate [cytosol] + L-valine [cytosol] | several | - | ERR2230110.contigs.RAST.CDS.2367 or ERR2230110.contigs.RAST.CDS.2371 or ERR2230110.contigs.RAST.CDS.2369 or ERR2230110.contigs.RAST.CDS.2368 or ERR2230110.contigs.RAST.CDS.2370 | -
xanthine transport in via proton symport | H+ [extracellular space] + Xanthine [extracellular space] -> H+ [cytosol] + Xanthine [cytosol] | several | - | ERR2230110.contigs.RAST.CDS.1772 | -
D-xylose transport via ABC system | ATP [cytosol] + H2O [cytosol] + aldehydo-D-xylose [extracellular space] -> ADP [cytosol] + H+ [cytosol] + phosphate [cytosol] + aldehydo-D-xylose [cytosol] | several | - | ERR2230110.contigs.RAST.CDS.945 and unknown genes | -
D-Xylose Reversible Transport | aldehydo-D-xylose [extracellular space] <-> aldehydo-D-xylose [cytosol] | several | - | ERR2230110.contigs.RAST.CDS.458 | -
zinc transport via ABC system | ATP [cytosol] + H2O [cytosol] + Zinc [extracellular space] -> ADP [cytosol] + H+ [cytosol] + phosphate [cytosol] + Zinc [cytosol] | several | 3.6.3.5 | ERR2230110.contigs.RAST.CDS.1362 and ERR2230110.contigs.RAST.CDS.1361 and ERR2230110.contigs.RAST.CDS.1363 | -
Major Facilitator (Mfs) Tcdb:2.A.18.6.3 | L-glutamate [extracellular space] + Sodium [extracellular space] -> L-glutamate [cytosol] + Sodium [cytosol] | several | - | ERR2230110.contigs.RAST.CDS.1471 or ERR2230110.contigs.RAST.CDS.2208 or ERR2230110.contigs.RAST.CDS.1319 or ERR2230110.contigs.RAST.CDS.2699 | -
Major Facilitator(MFS) TCDB:2.A.1.14.6 | Chloride [extracellular space] <-> Chloride [cytosol] | several | - | ERR2230110.contigs.RAST.CDS.610 | -
Copper transport via ABC system | ATP [cytosol] + Cu2+ [extracellular space] + H2O [cytosol] -> ADP [cytosol] + Cu2+ [cytosol] + H+ [cytosol] + phosphate [cytosol] | several | 3.6.3.4 | ERR2230110.contigs.RAST.CDS.2348 or ERR2230110.contigs.RAST.CDS.2877 or ERR2230110.contigs.RAST.CDS.2347 or ERR2230110.contigs.RAST.CDS.20 or ERR2230110.contigs.RAST.CDS.611 | -
Copper export via ATPase | ATP [cytosol] + Cu2+ [cytosol] + H2O [cytosol] -> ADP [cytosol] + Cu2+ [extracellular space] + H+ [cytosol] + phosphate [cytosol] | several | 3.6.3, 3.6.3.4 | ERR2230110.contigs.RAST.CDS.2877 or ERR2230110.contigs.RAST.CDS.2348 or ERR2230110.contigs.RAST.CDS.611 or ERR2230110.contigs.RAST.CDS.2347 or ERR2230110.contigs.RAST.CDS.20 | -
potassium transport via uniport reversible (facilitated diffusion) | potassium [extracellular space] <-> potassium [cytosol] | several | - | - | -
potassium proton antiporter irreversible | H+ [extracellular space] + potassium [cytosol] -> H+ [cytosol] + potassium [extracellular space] | several | - | ERR2230110.contigs.RAST.CDS.1164 or ERR2230110.contigs.RAST.CDS.2685 or (ERR2230110.contigs.RAST.CDS.2684 or ERR2230110.contigs.RAST.CDS.1165) | -
magnesium transport via ABC system | ATP [cytosol] + H2O [cytosol] + magnesium [extracellular space] -> ADP [cytosol] + H+ [cytosol] + magnesium [cytosol] + phosphate [cytosol] | several | 3.6.3.2 | - | -
magnesium transport in/out via permease (no H+) | magnesium [cytosol] <-> magnesium [extracellular space] | several | - | ERR2230110.contigs.RAST.CDS.3130 | -
D-ribose transport out via ABC system | ATP [cytosol] + H2O [cytosol] + D-ribose [cytosol] -> ADP [cytosol] + H+ [cytosol] + phosphate [cytosol] + D-ribose [extracellular space] | several | - | (ERR2230110.contigs.RAST.CDS.2219 or ERR2230110.contigs.RAST.CDS.3151 or ERR2230110.contigs.RAST.CDS.2424 or ERR2230110.contigs.RAST.CDS.2436 or ERR2230110.contigs.RAST.CDS.2422 or ERR2230110.contigs.RAST.CDS.1836 or ERR2230110.contigs.RAST.CDS.30 or ERR2230110.contigs.RAST.CDS.2237) and unknown gene and (ERR2230110.contigs.RAST.CDS.2435 or ERR2230110.contigs.RAST.CDS.294 or ERR2230110.contigs.RAST.CDS.941 or ERR2230110.contigs.RAST.CDS.2236 or ERR2230110.contigs.RAST.CDS.2425 or ERR2230110.contigs.RAST.CDS.1835 or ERR2230110.contigs.RAST.CDS.2246 or ERR2230110.contigs.RAST.CDS.29 or ERR2230110.contigs.RAST.CDS.737 or ERR2230110.contigs.RAST.CDS.2421 or ERR2230110.contigs.RAST.CDS.753 or ERR2230110.contigs.RAST.CDS.2218) and ERR2230110.contigs.RAST.CDS.2434 | -
D-ribose transport via ABC system | ATP [cytosol] + H2O [cytosol] + D-ribose [extracellular space] -> ADP [cytosol] + H+ [cytosol] + phosphate [cytosol] + D-ribose [cytosol] | several | 3.6.3.17 | ERR2230110.contigs.RAST.CDS.2434 and unknown gene and (ERR2230110.contigs.RAST.CDS.2246 or ERR2230110.contigs.RAST.CDS.29 or ERR2230110.contigs.RAST.CDS.737 or ERR2230110.contigs.RAST.CDS.2421 or ERR2230110.contigs.RAST.CDS.2218 or ERR2230110.contigs.RAST.CDS.753 or ERR2230110.contigs.RAST.CDS.2435 or ERR2230110.contigs.RAST.CDS.294 or ERR2230110.contigs.RAST.CDS.941 or ERR2230110.contigs.RAST.CDS.2236 or ERR2230110.contigs.RAST.CDS.2425 or ERR2230110.contigs.RAST.CDS.1835) and (ERR2230110.contigs.RAST.CDS.2436 or ERR2230110.contigs.RAST.CDS.2424 or ERR2230110.contigs.RAST.CDS.3151 or ERR2230110.contigs.RAST.CDS.2219 or ERR2230110.contigs.RAST.CDS.30 or ERR2230110.contigs.RAST.CDS.2237 or ERR2230110.contigs.RAST.CDS.1836 or ERR2230110.contigs.RAST.CDS.2422) | -

Subsystem: Transport, extracellular